Pantothenate and CoA biosynthesis - Dehalococcoides mccartyi GY50
KEGG pathway dmg00770
Organism: Dehalococcoides mccartyi GY50 (Prokaryotes > Bacteria > Chloroflexota > Dehalococcoides)
Derived from the reference map by orthology, which does not show that the pathway is active here.
Class: Metabolism > Metabolism of cofactors and vitamins

[Coenzyme A biosynthesis, pantothenate => CoA (module M00120, complete in this genome)]
1. Pantothenate => D-4'-Phosphopantothenate. ATP + Pantothenate <=> ADP + D-4'-Phosphopantothenate (R03018, EC 2.7.1.33). Catalysed by type III pantothenate kinase: coaX (GY50_0353).
2. D-4'-Phosphopantothenate => (R)-4'-Phosphopantothenoyl-L-cysteine. CTP + D-4'-Phosphopantothenate + L-Cysteine <=> CMP + Diphosphate + (R)-4'-Phosphopantothenoyl-L-cysteine (R04231, EC 6.3.2.5). Catalysed by phosphopantothenoylcysteine decarboxylase / phosphopantothenate---cysteine ligase: coaBC (GY50_0354).
3. (R)-4'-Phosphopantothenoyl-L-cysteine => Pantetheine 4'-phosphate. (R)-4'-Phosphopantothenoyl-L-cysteine <=> Pantetheine 4'-phosphate + CO2 (R03269, EC 4.1.1.36). Catalysed by phosphopantothenoylcysteine decarboxylase / phosphopantothenate---cysteine ligase: coaBC.
4. Pantetheine 4'-phosphate <=> Dephospho-CoA. ATP + Pantetheine 4'-phosphate <=> Diphosphate + Dephospho-CoA (R03035, EC 2.7.7.3). Catalysed by pantetheine-phosphate adenylyltransferase: coaD (GY50_0203).
5. Dephospho-CoA => CoA. ATP + Dephospho-CoA <=> ADP + CoA (R00130, EC 2.7.1.24). Catalysed by dephospho-CoA kinase: coaE (GY50_1160).

[Pantothenate biosynthesis, valine/L-aspartate => pantothenate (module M00119, partly present)]
1. L-Valine <=> 3-Methyl-2-oxobutanoic acid. L-Valine + 2-Oxoglutarate <=> 3-Methyl-2-oxobutanoic acid + L-Glutamate (R01214, EC 2.6.1.42). Catalysed by branched-chain amino acid aminotransferase: ilvE (GY50_0010).
2. 3-Methyl-2-oxobutanoic acid => 2-Dehydropantoate. 5,10-Methylenetetrahydrofolate + 3-Methyl-2-oxobutanoic acid + H2O <=> Tetrahydrofolate + 2-Dehydropantoate (R01226, EC 2.1.2.11). Catalysed by 3-methyl-2-oxobutanoate hydroxymethyltransferase: panB (GY50_0722).
3. 2-Dehydropantoate <=> (R)-Pantoate. Reaction R02472. No gene is listed for this step.
4. New starting compound: L-Aspartate => beta-Alanine. L-Aspartate <=> beta-Alanine + CO2 (R00489, EC 4.1.1.11). Catalysed by aspartate 1-decarboxylase: panD (GY50_0721).
5. (R)-Pantoate + beta-Alanine => Pantothenate. ATP + (R)-Pantoate + beta-Alanine <=> AMP + Diphosphate + Pantothenate (R02473, EC 6.3.2.1). Catalysed by pantoate--beta-alanine ligase: panC (GY50_0723).

[Further reactions]
Pantetheine 4'-phosphate <=> Dephospho-CoA. Dephospho-CoA + H2O <=> Pantetheine 4'-phosphate + AMP (R03036, EC 3.6.1.9). Catalysed by nucleoside triphosphate diphosphatase: mazG (GY50_1532).
CoA + Apo-[acyl-carrier protein] => Acyl-carrier protein + Adenosine 3',5'-bisphosphate. CoA + Apo-[acyl-carrier protein] <=> Adenosine 3',5'-bisphosphate + Acyl-carrier protein (R01625, EC 2.7.8.7). Catalysed by holo-[acyl-carrier protein] synthase: acpS (GY50_0370).
Pyruvate => (S)-2-Acetolactate. (S)-2-Acetolactate + CO2 <=> 2 Pyruvate (R00226, EC 2.2.1.6). Catalysed by acetolactate synthase I/II/III large subunit: ilvB (GY50_0747); acetolactate synthase I/III small subunit: ilvH (GY50_0746).
(S)-2-Acetolactate => (R)-2,3-Dihydroxy-3-methylbutanoate. (R)-2,3-Dihydroxy-3-methylbutanoate + NADP+ <=> (S)-2-Acetolactate + NADPH + H+ (R04439, EC 1.1.1.86). Catalysed by ketol-acid reductoisomerase: ilvC (GY50_0745).
(R)-2,3-Dihydroxy-3-methylbutanoate => 3-Methyl-2-oxobutanoic acid. (R)-2,3-Dihydroxy-3-methylbutanoate <=> 3-Methyl-2-oxobutanoic acid + H2O (R04441, EC 4.2.1.9). Catalysed by dihydroxy-acid dehydratase: ilvD (GY50_0748).
Pantetheine => Pantetheine 4'-phosphate. ATP + Pantetheine <=> ADP + Pantetheine 4'-phosphate (R02971, EC 2.7.1.33). Catalysed by type III pantothenate kinase: coaX.
N-((R)-Pantothenoyl)-L-cysteine => (R)-4'-Phosphopantothenoyl-L-cysteine. ATP + N-((R)-Pantothenoyl)-L-cysteine <=> ADP + (R)-4'-Phosphopantothenoyl-L-cysteine (R04391, EC 2.7.1.33). Catalysed by type III pantothenate kinase: coaX.

[Modules complete in this genome]
Valine/isoleucine biosynthesis, pyruvate => valine / 2-oxobutanoate => isoleucine (M00019)
Coenzyme A biosynthesis, pantothenate => CoA (M00120)
